A KEGG organism pathway
Organism: Methanococcus maripaludis S2 (Prokaryotes > Archaea > Methanobacteriota > Methanococcus)
Projected from a reference pathway through KEGG orthologs, so not all of it need apply to this organism.

## Reaction sequence 1
1. Pyruvate => (R)-2-Methylmalate. Acetyl-CoA + Pyruvate + H2O <=> (R)-2-Methylmalate + CoA (R07399, EC 2.3.3.21). Catalysed by (R)-citramalate synthase: cimA (MMP1018).
2. (R)-2-Methylmalate <=> 2-Methylmaleate. (R)-2-Methylmalate <=> 2-Methylmaleate + H2O (R03896, EC 4.2.1.35). Catalysed by 3-isopropylmalate/(R)-2-methylmalate dehydratase large subunit: leuC (MMP1149); 3-isopropylmalate/(R)-2-methylmalate dehydratase small subunit: leuD (MMP0136).
3. 2-Methylmaleate <=> D-erythro-3-Methylmalate. 2-Methylmaleate + H2O <=> D-erythro-3-Methylmalate (R03898, EC 4.2.1.35). Catalysed by 3-isopropylmalate/(R)-2-methylmalate dehydratase large subunit: leuC; 3-isopropylmalate/(R)-2-methylmalate dehydratase small subunit: leuD.
4. D-erythro-3-Methylmalate <=> 2-Oxobutanoate. 2-Oxobutanoate + CO2 + NADH + H+ <=> D-erythro-3-Methylmalate + NAD+ (R00994, EC 1.1.1.85). Catalysed by 3-isopropylmalate dehydrogenase: leuB (MMP0539).

## Further reactions
  Pyruvate => (S)-2-Acetolactate. (S)-2-Acetolactate + CO2 <=> 2 Pyruvate (R00226, EC 2.2.1.6). Catalysed by acetolactate synthase I/II/III large subunit: ilvB (MMP0650), MMP0142; acetolactate synthase I/III small subunit: ilvN (MMP0651).
  (S)-2-Acetolactate => (R)-Acetoin. (S)-2-Acetolactate <=> (R)-Acetoin + CO2 (R02948, EC 4.1.1.5). Catalysed by acetolactate decarboxylase: MMP0613.
  Itaconate <=> Itaconyl-CoA. ATP + Itaconate + CoA <=> ADP + Orthophosphate + Itaconyl-CoA (R02404, EC 6.2.1.5). Catalysed by succinyl-CoA synthetase alpha subunit: sucD (MMP0955); succinyl-CoA synthetase beta subunit: sucC (MMP1105).

This pathway is C5-Branched dibasic acid metabolism - Methanococcus maripaludis S2.
KEGG pathway mmp00660
Class: Metabolism > Carbohydrate metabolism

## Modules complete in this genome
  Isoleucine biosynthesis, pyruvate => 2-oxobutanoate (M00535)
